Gut microbiome atlas model msp_0390: Aminobenzoate degradation
Organism: Bacteroides sp. CAG:1076 (metagenomic species pangenome msp_0390)
3 reactions.
The model file names no subsystems; reactions are grouped by the subsystem or pathway that their identifiers have in BiGG, VMH, KEGG or MetaCyc, so a group may be only a fragment of its pathway.

1. NADPH:p-benzoquinone oxidoreductase, EC 1.6.5.6, 1.6.5.2
   NADPH + H+ + Chinone => NADP + Quinol  (cytosol)

2. Acylamide aminohydrolase, EC 3.5.1.4
   H2O + Benzamide => NH3 + Benzoate  (cytosol)

3. Nitrile aminohydrolase, EC 3.5.5.1
   2 H2O + Cyanobenzene <=> NH3 + Benzoate  (cytosol)